1307427.5 (emmamglass/PATHGENN): fatty acid beta-oxidation II (peroxisome)
Organism: Fusobacterium vincentii ChDC F8
3 reactions and 4 genes.
The model file names no subsystems; reactions are grouped by the subsystem or pathway that their identifiers have in BiGG, VMH, KEGG or MetaCyc, so a group may be only a fragment of its pathway.
The model names genes by KEGG entries, such as fnu:FN1424. These are probably homologs, not this organism's own genes.

1. Acyl-Coa Oxidase (rxn35693_c), EC 1.3.3.6
   Hexanoyl-CoA + O2 => (2E)-Hexenoyl-CoA + H2O2  (cytosol)
   Genes: fnu:FN1424 or fnc:HMPREF0946_00268 or fnu:FN1535 or psyt:DSAG12_01122

2. Acyl-Coa Oxidase (rxn35692_c), EC 1.3.3.6
   Myristoyl-CoA + O2 => (2E)-Tetradecenoyl-CoA + H2O2  (cytosol)
   Genes: psyt:DSAG12_01122

3. Acyl-Coa Oxidase (rxn35691_c), EC 1.3.3.6
   O2 + Palmitoyl-CoA => (2E)-Hexadecenoyl-CoA + H2O2  (cytosol)
   Genes: psyt:DSAG12_01122